128944.3 (emmamglass/ProbioticsAndWomensHealth): Aminobenzoate degradation
Organism: Aerococcus urinaehominis
5 reactions and 6 genes.
The model file names no subsystems; reactions are grouped by the subsystem or pathway that their identifiers have in BiGG, VMH, KEGG or MetaCyc, so a group may be only a fragment of its pathway.
Gene identifiers with a prefix, such as bhm:D558_0941, appear to be sequence matches in KEGG and can belong to other species.

1. (S)-2-Hydroxy-2-Phenylacetate:Acceptor 2-Oxidoreductase, EC 1.1.99.31
   (S)-Mandelate + FMN ⇌ Benzoylformate + FMNH2  (cytosol)
   Genes: bhm:D558_0941

2. Acylamide aminohydrolase, EC 3.5.1.4
   Benzamide + H2O → NH3 + Benzoate  (cytosol)
   Genes: auh:AWM75_00745 or lagg:B0E33_10030

3. Benzoyl phosphate phosphohydrolase, EC 3.6.1.7
   Benzoyl phosphate + H2O → Phosphate + H+ + Benzoate  (cytosol)
   Genes: auh:AWM75_06675

4. vanillin:NAD oxidoreductase, EC 1.2.1.67
   Vanillin + H2O + NAD ⇌ Vanillate + NADH + 2 H+  (cytosol)
   Genes: phr:C6569_00880

5. 4-Nitrophenylphosphatase, EC 3.1.3.1, 3.1.3.2, 3.1.3.41
   4-Nitrophenyl phosphate + H2O ⇌ PNP + Phosphate  (cytosol)
   Genes: auh:AWM75_06885

Genes: bhm:D558_0941, auh:AWM75_00745, lagg:B0E33_10030, auh:AWM75_06675, phr:C6569_00880, auh:AWM75_06885